SRR9220508.asm1 (Gibbons-Lab/2021_microbiome_course_data): Aromatic Acid Breakdown
Organism: an organism or community that the file does not name
4 reactions and 8 genes.
The model file names no subsystems; reactions are grouped by the subsystem or pathway that their identifiers have in BiGG, VMH, KEGG or MetaCyc, so a group may be only a fragment of its pathway.

- 3 Hydroxyphenylacetic acid C8H8O3 [periplasm] + H+ [periplasm] -> 3 Hydroxyphenylacetic acid C8H8O3 [cytosol] + H+ [cytosol]. HPA permease, encoded by k141_129_119.
- 3 Hydroxyphenylacetic acid C8H8O3 + H+ + Nicotinamide adenine dinucleotide - reduced + O2 -> 3-4-Dihydroxyphenylacetate + H2O + Nicotinamide adenine dinucleotide in the cytosol. HPA monooxygenase (EC 1.14.13.3, 1.14.14.9), encoded by k141_129_115 and k141_129_116.
- 5-Carboxy-2-oxohept-3-enedioate + H+ -> 2-Hydroxyhepta-2-4-dienedioate + CO2 in the cytosol. OPET decarboxylase, encoded by k141_129_125.
- Phenylacetic acid [extracellular space] <-> Phenylacetic acid [periplasm]. Phenylacetic acid transport via outer membrane porin, encoded by k141_111_37 or k141_144_10 or k141_153_12 or k141_166_34.

Genes: k141_129_119, k141_129_115, k141_129_116, k141_129_125, k141_111_37, k141_144_10, k141_153_12, k141_166_34